# Inositol phosphate metabolism - Nitratidesulfovibrio vulgaris DP4
KEGG pathway dvl00562
Organism: Nitratidesulfovibrio vulgaris DP4 (Prokaryotes > Bacteria > Thermodesulfobacteriota > Nitratidesulfovibrio)
Derived from the reference map by orthology, which does not show that the pathway is active here.
Class: Metabolism > Carbohydrate metabolism

## Reactions
1D-myo-Inositol 3-phosphate => myo-Inositol. 1D-myo-Inositol 3-phosphate + H2O <=> myo-Inositol + Orthophosphate (R01187, EC 3.1.3.25). Catalysed by myo-inositol-1(or 4)-monophosphatase: Dvul_1407.
Inositol 1-phosphate => myo-Inositol. Inositol 1-phosphate + H2O <=> myo-Inositol + Orthophosphate (R01185, EC 3.1.3.25). Catalysed by myo-inositol-1(or 4)-monophosphatase: Dvul_1407.
Glycerone phosphate => D-Glyceraldehyde 3-phosphate. D-Glyceraldehyde 3-phosphate <=> Glycerone phosphate (R01015, EC 5.3.1.1). Catalysed by triosephosphate isomerase (TIM): Dvul_1410.
myo-Inositol 4-phosphate => myo-Inositol. myo-Inositol 4-phosphate + H2O <=> myo-Inositol + Orthophosphate (R01186, EC 3.1.3.25). Catalysed by myo-inositol-1(or 4)-monophosphatase: Dvul_1407.
